KBase model GCF_000214215.1: Exchange and demand reactions
Organism: Marinomonas posidonica IVIA-Po-181
85 reactions.

Boundary reactions, extracellular space, leaves the system: Gly-Gln; Amylotriose; BET; Gly-Cys; Acetoacetate; Gly-Met; Taurine; Spermidine; Maltohexaose; gly-asp-L; Vitamin B12; Fumarate; Butyrate; Gly-Phe; Ornithine; Thyminose; Glycerol-3-phosphate; Thiamin; Phenylpropanoate; Hg2+; Maltose; Ala-His; Cys-Gly; H2S2O3; L-Glutamine; L-Valine; Ala-Gln; Cd2+; Cbl; L-alanylglycine; Ala-Leu; L-Histidine; L-Arabinose; Pb; CO2; Succinate; Vitamin B12r; L-Arginine; Gly-Tyr; ala-L-asp-L; Gly-Leu; ala-L-glu-L; L-Lysine; Ferrichrome; gly-glu-L; met-L-ala-L; ocdca; Palmitate; Xylose; L-Leucine; 4-Hydroxy-benzylalcohol; D-Ribose; gly-pro-L; Myristic acid; PPi; Putrescine; L-Proline; L-Isoleucine; L-Lactate; HYXN; Choline; ala-L-Thr-L; Fe(III)dicitrate; gly-asn-L; Citrate.
Boundary reactions, extracellular space, both ways: Ca2+; O2; H+; Sulfate; Mn2+; Cl-; fe3; K+; Co2+; Phosphate; Cu2+; Zn2+; Mg; D-Glucose; NH3; Na+; H2O.
Boundary reactions, cytosol, leaves the system: Biomass; glycogen(n-1); S-Adenosyl-4-methylthio-2-oxobutanoate.